Cardiolipin Biosynthesis CL(16:0/16:0/22:5(4Z,7Z,10Z,13Z,16Z)/16:0) (SMP0068474, PW069487)

Organism: Mus musculus
Category: Metabolic

Summary
Cardiolipin (CL) is an important component of the inner mitochondrial membrane where it constitutes about 20% of the total lipid composition. It is essential for the optimal function of numerous enzymes that are involved in mitochondrial energy metabolism (Wikipedia). Cardiolipin biosynthesis occurs mainly in the mitochondria, but there also exists an alternative synthesis route for CDP-diacylglycerol that takes place in the endoplasmic reticulum. This second route may supplement this pathway. All membrane-localized enzymes are coloured dark green in the image. First, dihydroxyacetone phosphate (or glycerone phosphate) from glycolysis is used by the cytosolic enzyme glycerol-3-phosphate dehydrogenase [NAD(+)] to synthesize sn-glycerol 3-phosphate. Second, the mitochondrial outer membrane enzyme glycerol-3-phosphate acyltransferase esterifies an acyl-group to the sn-1 position of sn-glycerol 3-phosphate to form 1-acyl-sn-glycerol 3-phosphate (lysophosphatidic acid or LPA). Third, the enzyme 1-acyl-sn-glycerol-3-phosphate acyltransferase converts LPA into phosphatidic acid (PA or 1,2-diacyl-sn-glycerol 3-phosphate) by esterifying an acyl-group to the sn-2 position of the glycerol backbone. PA is then transferred to the inner mitochondrial membrane to continue cardiolipin synthesis. Fourth, magnesium-dependent phosphatidate cytidylyltransferase catalyzes the conversion of PA into CDP-diacylglycerol. Fifth, CDP-diacylglycerol--glycerol-3-phosphate 3-phosphatidyltransferase synthesizes phosphatidylglycerophosphate (PGP). Sixth, phosphatidylglycerophosphatase and protein-tyrosine phosphatase dephosphorylates PGP to form phosphatidylglycerol (PG). Last, cardiolipin synthase catalyzes the synthesis of cardiolipin by transferring a phosphatidyl group from a second CDP-diacylglycerol to PG. It requires a divalent metal cation cofactor.

Steps
1. NADH + Dihydroxyacetone phosphate + Hydrogen Ion => NAD + Glycerol 3-phosphate; enzyme: Glycerol-3-phosphate dehydrogenase [NAD(+)], cytoplasmic (Gpd1)
2. Palmityl-CoA + Glycerol 3-phosphate => Coenzyme A + LPA(16:0/0:0); enzyme: Glycerol-3-phosphate acyltransferase 1, mitochondrial (Gpam)
3. Palmityl-CoA + LPA(16:0/0:0) => Coenzyme A + PA(16:0/16:0); enzyme: 1-acyl-sn-glycerol-3-phosphate acyltransferase epsilon (Agpat5)
4. Transport: PA(16:0/16:0) [Mitochondrial Outer Membrane] => PA(16:0/16:0) [Mitochondrial Inner Membrane]
5. Cytidine triphosphate + PA(16:0/16:0) => Pyrophosphate + CDP-DG(16:0/16:0); enzyme: Phosphatidate cytidylyltransferase 2 (Cds2); EC 2.7.7.41
6. Glycerol 3-phosphate + CDP-DG(16:0/16:0) => Cytidine monophosphate + PGP(16:0/16:0); enzyme: CDP-diacylglycerol--glycerol-3-phosphate 3-phosphatidyltransferase, mitochondrial (Pgs1); EC 2.7.8.5
7. Water + PGP(16:0/16:0) => PG(16:0/16:0) + Phosphate; enzyme: Phosphatidylglycerophosphatase and protein-tyrosine phosphatase 1 (Ptpmt1)
8. PG(16:0/16:0) + CDP-DG(22:5(4Z,7Z,10Z,13Z,16Z)/16:0) => Cytidine monophosphate + CL(16:0/16:0/22:5(4Z,7Z,10Z,13Z,16Z)/16:0); enzyme: Cardiolipin synthase (CMP-forming) (Crls1)

Linked pathways
Glycolysis via Dihydroxyacetone phosphate

Proteins
Glycerol-3-phosphate acyltransferase 1, mitochondrial (Gpam, Q61586); Phosphatidylglycerophosphatase and protein-tyrosine phosphatase 1 (Ptpmt1, Q66GT5); CDP-diacylglycerol--glycerol-3-phosphate 3-phosphatidyltransferase, mitochondrial (Pgs1, Q8BHF7); Phosphatidate cytidylyltransferase 2 (Cds2, Q99L43); 1-acyl-sn-glycerol-3-phosphate acyltransferase epsilon (Agpat5, Q9D1E8); Cardiolipin synthase (CMP-forming) (Crls1, Q80ZM8); Glycerol-3-phosphate dehydrogenase [NAD(+)], cytoplasmic (Gpd1, P13707)

Metabolites
CDP-DG(16:0/16:0); CDP-DG(22:5(4Z,7Z,10Z,13Z,16Z)/16:0); CL(16:0/16:0/22:5(4Z,7Z,10Z,13Z,16Z)/16:0); Coenzyme A; Cytidine monophosphate; Cytidine triphosphate; Dihydroxyacetone phosphate; Glycerol 3-phosphate; Hydrogen Ion; LPA(16:0/0:0); NAD; NADH; PA(16:0/16:0); PG(16:0/16:0); PGP(16:0/16:0); Palmityl-CoA; Phosphate; Pyrophosphate; Water